Cardiolipin Biosynthesis CL(a-13:0/18:2(9Z,11Z)/i-17:0/a-17:0)[rac] (SMP0352747)

Organism: Homo sapiens
Category: Metabolite Pathway / Metabolic

Summary:
Cardiolipin (CL) is an important component of the inner mitochondrial membrane where it constitutes about 20% of the total lipid composition. It is essential for the optimal function of numerous enzymes that are involved in mitochondrial energy metabolism (Wikipedia). Cardiolipin biosynthesis occurs mainly in the mitochondria, but there also exists an alternative synthesis route for CDP-diacylglycerol that takes place in the endoplasmic reticulum. This second route may supplement this pathway. All membrane-localized enzymes are coloured dark green in the image. First, dihydroxyacetone phosphate (or glycerone phosphate) from glycolysis is used by the cytosolic enzyme glycerol-3-phosphate dehydrogenase [NAD(+)] to synthesize sn-glycerol 3-phosphate. Second, the mitochondrial outer membrane enzyme glycerol-3-phosphate acyltransferase esterifies an acyl-group to the sn-1 position of sn-glycerol 3-phosphate to form 1-acyl-sn-glycerol 3-phosphate (lysophosphatidic acid or LPA). Third, the enzyme 1-acyl-sn-glycerol-3-phosphate acyltransferase converts LPA into phosphatidic acid (PA or 1,2-diacyl-sn-glycerol 3-phosphate) by esterifying an acyl-group to the sn-2 position of the glycerol backbone. PA is then transferred to the inner mitochondrial membrane to continue cardiolipin synthesis. Fourth, magnesium-dependent phosphatidate cytidylyltransferase catalyzes the conversion of PA into CDP-diacylglycerol. Fifth, CDP-diacylglycerol--glycerol-3-phosphate 3-phosphatidyltransferase synthesizes phosphatidylglycerophosphate (PGP). Sixth, phosphatidylglycerophosphatase and protein-tyrosine phosphatase dephosphorylates PGP to form phosphatidylglycerol (PG). Last, cardiolipin synthase catalyzes the synthesis of cardiolipin by transferring a phosphatidyl group from a second CDP-diacylglycerol to PG. It requires a divalent metal cation cofactor.

Reactions among these elements:
1. Dihydroxyacetone phosphate + NADH => Glycerol 3-phosphate + NAD; enzyme: Glycerol-3-phosphate dehydrogenase [NAD(+)], cytoplasmic (GPD1)
2. Anteisotridecanoyl-CoA + Glycerol 3-phosphate => Coenzyme A + LysoPA(a-13:0/0:0); enzyme: Glycerol-3-phosphate acyltransferase (GPAM)
3. LysoPA(a-13:0/0:0) + (9Z,11Z)-Octadecadienoyl-CoA => PA(a-13:0/18:2(9Z,11Z)) + Coenzyme A; enzyme: 1-Acyl-sn-glycerol-3-phosphate acyltransferase epsilon (AGPAT5)
4. Cytidine triphosphate + PA(a-13:0/18:2(9Z,11Z)) => Pyrophosphate + CDP-DG(a-13:0/18:2(9Z,11Z)); enzyme: Phosphatidate cytidylyltransferase 2 (CDS2)
5. CDP-DG(a-13:0/18:2(9Z,11Z)) + Glycerol 3-phosphate => PGP(a-13:0/18:2(9Z,11Z)) + Cytidine monophosphate; enzyme: CDP-diacylglycerol--glycerol-3-phosphate 3-phosphatidyltransferase, mitochondrial (PGS1)

Proteins:
Glycerol-3-phosphate dehydrogenase [NAD(+)], cytoplasmic (GPD1, P21695); 1-Acyl-sn-glycerol-3-phosphate acyltransferase epsilon (AGPAT5, Q9NUQ2); Phosphatidate cytidylyltransferase 2 (CDS2, O95674); CDP-diacylglycerol--glycerol-3-phosphate 3-phosphatidyltransferase, mitochondrial (PGS1, Q32NB8); Phosphatidylglycerophosphatase and protein-tyrosine phosphatase 1 (PTPMT1, Q8WUK0); Cardiolipin synthase (CRLS1, Q9UJA2); Glycerol-3-phosphate acyltransferase

Genes in the diagram:
GPAM

Metabolites:
(9Z,11Z)-Octadecadienoyl-CoA; Anteisotridecanoyl-CoA; CDP-DG(a-13:0/18:2(9Z,11Z)); CDP-DG(i-17:0/a-17:0); Coenzyme A; Cytidine monophosphate; Cytidine triphosphate; Dihydroxyacetone phosphate; Glycerol 3-phosphate; Hydrogen Ion; LysoPA(a-13:0/0:0); NAD; NADH; PA(a-13:0/18:2(9Z,11Z)); PG(16:0/16:0); PGP(a-13:0/18:2(9Z,11Z)); Phosphate; Pyrophosphate; Water

References:
PMID 16678169, PMID 21173190, PMID 22409430, PMID 18238778, PMID 24549054, PMID 7772607, PMID 14702039, PMID 17974005